Fatty acid oxidation in Homo sapiens (part 2 of 26)
Subsystem of Male whole body metabolic reconstruction, Harvetta. (Digital-Metabolic-Twin-Centre/gpuGEM), a genome-scale metabolic model of Homo sapiens. It holds 5233 reactions and 87 genes.

198. "Fatty Acid Beta Oxidation Trans (C10:2->C10:1), Mitochondrial"
   Hydrogen Ion + NADPH + Cis2Trans4Decadienoyl Coenzyme A → NADP + 3-Decenoyl Coenzyme A  (mitochondrion)
   Genes: DECR1

199. Trans-Hexadec-2-Enoyl Coenzyme A Reductase, EC 1.3.1.38
   NADP + Palmityl-CoA ⇌ Hydrogen Ion + NADPH + (2E)-Hexadecenoyl-CoA  (mitochondrion)
   Genes: PECR or MECR

200. C161 Transport into the Mitochondria
   CoA + Trans-Hexadec-2-Enoyl Carnitine ⇌ L-Carnitine + (2E)-Hexadecenoyl-CoA  (mitochondrion)
   Genes: CPT2

201. Carnitine Transferase
   CoA + Eicosanoylcarnitine ⇌ L-Carnitine + Eicosanoyl-CoA  (mitochondrion)
   Genes: CPT2

202. Beta Oxidation of Long Chain Fatty Acid
   H2O + NAD + CoA + FAD + Eicosanoyl-CoA → Hydrogen Ion + NADH + Acetyl-CoA + FADH + Stearoyl-CoA  (mitochondrion)
   Genes: ACADS or ACADM

203. Beta Oxidation of Long Chain Fatty Acid
   H2O + NAD + CoA + FAD + Stearoyl-CoA → Hydrogen Ion + NADH + Acetyl-CoA + FADH + Palmityl-CoA  (mitochondrion)
   Genes: ACADM or ACADM or ACADS or ACADS

204. C160 Transport into the Mitochondria, EC 2.3.1.21
   CoA + L-Palmitoylcarnitine ⇌ L-Carnitine + Palmityl-CoA  (mitochondrion)
   Genes: CPT2 or CPT1A

205. Transport of Hexadecenoyl Coenzyme A into Mitochondrial Matrix
   CoA + Palmitoleoyl-Carnitine ⇌ L-Carnitine + Palmitoleyl CoA  (mitochondrion)
   Genes: CPT2

206. Transport of Octadecenoyl Coenzyme A into Mitochondrial Matrix
   CoA + Oleoylcarnitine ⇌ L-Carnitine + Oleoyl-CoA  (mitochondrion)
   Genes: CPT2

207. Arachidonic Acid Transport into the Mitochondria
   CoA + C20:4 Carnitine ⇌ L-Carnitine + Arachidonyl-CoA  (mitochondrion)
   Genes: CPT2

208. Beta Oxidation of Long Chain Fatty Acid
   9 H2O + 9 NAD + 9 CoA + 5 FAD + Arachidonyl-CoA → 9 Hydrogen Ion + 9 NADH + 10 Acetyl-CoA + 5 FADH  (mitochondrion)
   Genes: ACADS or ACADS or ACADM or ACADM

209. Acyl Coenzyme A Oxidase
   Oxygen + Arachidonyl-CoA → Hydrogen peroxide + "2-Trans-Cis,Cis,Cis,Cis-4,8,11,14-Eicosapentaenoyl Coenzyme A"  (mitochondrion)
   Genes: ACOX1

210. C226 Transport into the Mitochondria
   CoA + Docosahexaenoylcarnitine ⇌ L-Carnitine + Cervonyl Coenzyme A  (mitochondrion)
   Genes: CPT2

211. Beta Oxidation of Long Chain Fatty Acid
   10 H2O + 10 NAD + 10 CoA + 4 FAD + Cervonyl Coenzyme A → 10 Hydrogen Ion + 10 NADH + 11 Acetyl-CoA + 4 FADH  (mitochondrion)
   Genes: ACADS or ACADM

212. Beta Oxidation of Long Chain Fatty Acid
   H2O + NAD + CoA + Cervonyl Coenzyme A → Hydrogen Ion + NADH + Acetyl-CoA + "(5Z,8Z,11Z,14Z,17Z)-Icosapentaenoyl-CoA"  (mitochondrion)
   Genes: ACADS or ACADM

213. Beta Oxidation of Fatty Acid
   H2O + NAD + CoA + "(5Z,8Z,11Z,14Z,17Z)-Icosapentaenoyl-CoA" → Hydrogen Ion + NADH + Acetyl-CoA + Stearidonoyl CoA  (mitochondrion)
   Genes: ACADM or ACADS

214. Beta Oxidation of Fatty Acid
   5 H2O + 5 NAD + 5 CoA + FAD + Stearidonoyl CoA → 5 Hydrogen Ion + 5 NADH + 5 Acetyl-CoA + FADH + Octanoyl-CoA  (mitochondrion)
   Genes: ACADM or ACADS

215. Beta Oxidation of Med/Long Chain Fatty Acid
   3 H2O + 3 NAD + 3 CoA + 3 FAD + Octanoyl-CoA → 3 Hydrogen Ion + 3 NADH + 4 Acetyl-CoA + 3 FADH  (mitochondrion)
   Genes: ACADS or ACADM

216. Octanoyl Coenzyme A:L-Carnitine O-Octanoyltransferase
   CoA + L-Octanoylcarnitine ⇌ L-Carnitine + Octanoyl-CoA  (mitochondrion)
   Genes: CROT

217. "Carnitine O-Aceyltransferase, Mitochondrial"
   CoA + Propionylcarnitine ⇌ Propionyl-CoA + L-Carnitine  (mitochondrion)
   Genes: CRAT

218. Carnitine Transferase
   CoA + "4Z,7Z,10Z,13Z,16Z-Docosapentaenoylcarnitine" ⇌ L-Carnitine + "Docosa-4,7,10,13,16-pentaenoyl CoA"  (mitochondrion)
   Genes: CPT2

219. Carnitine Transferase
   CoA + Gamma-Linolenic acid ⇌ L-Carnitine + "8Z,11Z,14Z-eicosatrienoyl-CoA"  (mitochondrion)
   Genes: CPT2

220. Carnitine Transferase
   CoA + "8Z,11Z,14Z,17Z-Eicosatetraenoylcarnitine" ⇌ L-Carnitine + Eicosatetranoyl coenzyme A  (mitochondrion)
   Genes: CPT2

221. Carnitine Transferase
   CoA + Elaidic carnitine ⇌ L-Carnitine + trans-Octadec-2-enoyl-CoA  (mitochondrion)
   Genes: CPT2

222. Carnitine Transferase
   CoA + "6Z,9Z-Octadecadienoylcarnitine" ⇌ L-Carnitine + "(6Z,9Z)-Octadecadienoyl Coenzyme A"  (mitochondrion)
   Genes: CPT2

223. Carnitine Transferase
   CoA + Linoleyl carnitine ⇌ L-Carnitine + Linoleoyl-CoA  (mitochondrion)
   Genes: CPT2

224. Carnitine Transferase
   CoA + Alpha-linolenyl carnitine ⇌ L-Carnitine + Alpha-Linolenoyl-CoA  (mitochondrion)
   Genes: CPT2

225. Carnitine Transferase
   CoA + Gamma-linolenyl carnitine ⇌ L-Carnitine + Gamma-linolenoyl-CoA  (mitochondrion)
   Genes: CPT2

226. Carnitine Transferase
   CoA + "6Z,9Z,12Z,15Z-Octadecatetraenoylcarnitine" ⇌ L-Carnitine + Stearidonoyl CoA  (mitochondrion)
   Genes: CPT2

227. Carnitine Transferase
   CoA + "9Z,12Z,15Z,18Z,21Z-Tetracosapentaenoylcarnitine" ⇌ L-Carnitine + "(9Z,12Z,15Z,18Z,21Z)-Tetracosapentaenoyl Coenzyme A"  (mitochondrion)
   Genes: CPT2

228. Carnitine Transferase
   CoA + "6Z,9Z,12Z,15Z,18Z-Tetracosapentaenoylcarnitine" ⇌ L-Carnitine + "Tetracosapentaenoyl coenzyme A, n-6"  (mitochondrion)
   Genes: CPT2

229. Carnitine Transferase
   CoA + "9Z,12Z,15Z,18Z-Tetracosatetraenoylcarnitine" ⇌ L-Carnitine + Tetracosatetraenoyl CoA  (mitochondrion)
   Genes: CPT2

230. Carnitine Transferase
   CoA + "5Z,8Z,11Z,14Z,17Z-Eicosapentaenoylcarnitine" ⇌ L-Carnitine + "(5Z,8Z,11Z,14Z,17Z)-Icosapentaenoyl-CoA"  (mitochondrion)
   Genes: CPT2

231. Carnitine Transferase
   CoA + Tetradecenoylcarnitine ⇌ L-Carnitine + Tetradecanoyl-CoA  (mitochondrion)
   Genes: CPT2

232. Transport of 11-Octadecenoyl Carnitine into the Mitochondrial Matrix
   CoA + Vaccenyl carnitine ⇌ L-Carnitine + 11-Octadecenoyl Coenzyme A  (mitochondrion)
   Genes: CPT2

233. "2, 6 Dimethylheptanoly Coenzyme A Carnitine Transferase"
   CoA + "2,6 Dimethylheptanoyl carnitine" ⇌ L-Carnitine + "2,6 Dimethylheptanoyl Coenzyme A"  (mitochondrion)

234. Dmnoncrncpt2
   CoA + "4,8-Dimethylnonanoyl Carnitine" ⇌ L-Carnitine + "4,8 Dimethylnonanoyl Coenzyme A"  (mitochondrion)

235. Carnitine Fatty-Acyl Transferase
   CoA + Heptadecanoyl carnitine ⇌ L-Carnitine + Heptadecanoyl Coenzyme A  (mitochondrion)
   Genes: CPT2

236. Pentadecanoate Transport into the Mitochondria
   CoA + Pentadecanoylcarnitine ⇌ L-Carnitine + Pentadecanoyl Coenzyme A  (mitochondrion)
   Genes: CPT2

237. R Group Transport into the Mitochondria
   CoA + R Total 3 Carnitine ⇌ L-Carnitine + R Total 3 Coenzyme A  (mitochondrion)
   Genes: CPT2

238. Beta Oxidation of Long Chain Fatty Acid (Odd Chain)
   6 H2O + 6 NAD + 6 CoA + 6 FAD + Pentadecanoyl Coenzyme A → 6 Hydrogen Ion + 6 NADH + 6 Acetyl-CoA + Propionyl-CoA + 6 FADH  (mitochondrion)
   Genes: ACADS or ACADM

239. "Fatty Acid Beta Oxidation (C15->C13), Mitochondrial"
   H2O + NAD + CoA + FAD + Pentadecanoyl Coenzyme A → Hydrogen Ion + NADH + Acetyl-CoA + FADH + Tridecanoyl Coenzyme A  (mitochondrion)
   Genes: ACADVL and HADHA and HADHB

240. "Fatty Acid Beta Oxidation (C13->C11), Mitochondrial"
   H2O + NAD + CoA + FAD + Tridecanoyl Coenzyme A → Hydrogen Ion + NADH + Acetyl-CoA + FADH + Undecanoyl Coenzyme A  (mitochondrion)
   Genes: ACADVL and HADHA and HADHB

241. "Fatty Acid Beta Oxidation (C11->C9), Mitochondrial"
   H2O + NAD + CoA + FAD + Undecanoyl Coenzyme A → Hydrogen Ion + NADH + Acetyl-CoA + FADH + Nonanoyl Coenzyme A  (mitochondrion)
   Genes: ACADM and ECHS1 and HADH and ACAA2

242. "Fatty Acid Beta Oxidation (C9->C7), Mitochondrial"
   H2O + NAD + CoA + FAD + Nonanoyl Coenzyme A → Hydrogen Ion + NADH + Acetyl-CoA + FADH + Heptanoyl Coenzyme A  (mitochondrion)
   Genes: ACADM and ECHS1 and HADH and ACAA2

243. "Fatty Acid Beta Oxidation (C7->C5), Mitochondrial"
   H2O + NAD + CoA + FAD + Heptanoyl Coenzyme A → Hydrogen Ion + NADH + Acetyl-CoA + FADH + Pentanoyl Coenzyme A  (mitochondrion)
   Genes: ACADM and ECHS1 and HADH and ACAA2

244. "Fatty Acid Beta Oxidation (C5->C3), Mitochondrial"
   H2O + NAD + CoA + FAD + Pentanoyl Coenzyme A → Hydrogen Ion + NADH + Acetyl-CoA + Propionyl-CoA + FADH  (mitochondrion)
   Genes: ACADS and ECHS1 and HADH and ACAA2

245. "Fatty Acid Beta Oxidation (C17->C15), Mitochondrial"
   H2O + NAD + CoA + FAD + Heptadecanoyl Coenzyme A → Hydrogen Ion + NADH + Acetyl-CoA + FADH + Pentadecanoyl Coenzyme A  (mitochondrion)
   Genes: ACADVL and HADHA and HADHB

246. Beta Oxidation of Long Chain Fatty Acid
   H2O + NAD + CoA + "4,8 Dimethylnonanoyl Coenzyme A" → Hydrogen Ion + NADH + Acetyl-CoA + "2,6 Dimethylheptanoyl Coenzyme A"  (mitochondrion)
   Genes: ACADM

247. Beta Oxidation Fatty Acid, EC 4.2.1.74
   5 H2O + 5 NAD + 5 CoA + 4 FAD + 11-Octadecenoyl Coenzyme A → 5 Hydrogen Ion + 5 NADH + 5 Acetyl-CoA + 4 FADH + Octanoyl-CoA  (mitochondrion)
   Genes: ACADS or ACADM

248. Acyl-CoA Oxidase
   Ubiquinone-1 + Octanoyl-CoA → QH2 + (2E)-Octenoyl-CoA  (mitochondrion)
   Genes: ACOX3 or ACOX1

249. (S)-Hydroxyoctanoyl Coenzyme A Hydro-Lyase
   H2O + (2E)-Octenoyl-CoA → (S)-Hydroxyoctanoyl-CoA  (mitochondrion)
   Genes: HADHA and EHHADH and ECHS1

250. (S)-Hydroxyoctanoyl Coenzyme A:NAD+ Oxidoreductase
   NAD + (S)-Hydroxyoctanoyl-CoA → Hydrogen Ion + NADH + 3-Oxooctanoyl-CoA  (mitochondrion)
   Genes: HADHA and EHHADH and HADH

251. Hexanoyl Coenzyme A:Acetyl Coenzyme A C-Acyltransferase
   CoA + 3-Oxooctanoyl-CoA → Acetyl-CoA + Hexanoyl-CoA  (mitochondrion)
   Genes: (ACAA2 and HADHB) or (HADHB and ACAA1)

252. "Fatty Acid Beta Oxidation (C6->C4), Mitochondrial"
   H2O + NAD + CoA + FAD + Hexanoyl-CoA → Hydrogen Ion + NADH + Acetyl-CoA + FADH + Butyryl-CoA  (mitochondrion)
   Genes: ACADM and ECHS1 and HADH and ACAA2

253. "Fatty Acid Beta Oxidation (C8->C6), Mitochondrial"
   H2O + NAD + CoA + FAD + Octanoyl-CoA → Hydrogen Ion + NADH + Acetyl-CoA + FADH + Hexanoyl-CoA  (mitochondrion)
   Genes: ACADM and ECHS1 and HADH and ACAA2

254. Medium-Chain Acyl Coenzyme A Dehydrogenase, EC 1.3.8.7, 1.3.99.-
   FAD + Octanoyl-CoA → FADH + (2E)-Octenoyl-CoA  (mitochondrion)
   Genes: ACADM or ACAD9

255. "Fatty Acid Beta Oxidation (C18:1->C16:1), Mitochondrial"
   H2O + NAD + CoA + FAD + 11-Octadecenoyl Coenzyme A → Hydrogen Ion + NADH + Acetyl-CoA + FADH + Palmitoleyl CoA  (mitochondrion)
   Genes: ACADVL and HADHA and HADHB

256. Beta Oxidation Fatty Acid
   4 H2O + 4 NAD + 4 CoA + 3 FAD + Palmitoleyl CoA → 4 Hydrogen Ion + 4 NADH + 4 Acetyl-CoA + 3 FADH + Octanoyl-CoA  (mitochondrion)
   Genes: ACADS or ACADM

257. "Fatty Acid Beta Oxidation (C16:1->C14:1), Mitochondrial"
   H2O + NAD + CoA + FAD + Palmitoleyl CoA → Hydrogen Ion + NADH + Acetyl-CoA + FADH + 7-Tetradecenoyl Coenzyme A  (mitochondrion)
   Genes: ACADVL and HADHA and HADHB

258. "Fatty Acid Beta Oxidation (C14:1->C12:1), Mitochondrial"
   H2O + NAD + CoA + FAD + 7-Tetradecenoyl Coenzyme A → Hydrogen Ion + NADH + Acetyl-CoA + FADH + 5-Dodecenoyl Coenzyme A  (mitochondrion)
   Genes: ACADVL and HADHA and HADHB

259. "Fatty Acid Beta Oxidation (C12:1->C10:1), Mitochondrial"
   H2O + NAD + CoA + FAD + 5-Dodecenoyl Coenzyme A → Hydrogen Ion + NADH + Acetyl-CoA + FADH + 3-Decenoyl Coenzyme A  (mitochondrion)
   Genes: ACADM and ECHS1 and HADH and ACAA2

260. Beta Oxidation of Long Chain Fatty Acid
   6 H2O + 6 NAD + 6 CoA + 6 FAD + Tetradecanoyl-CoA → 6 Hydrogen Ion + 6 NADH + 7 Acetyl-CoA + 6 FADH  (mitochondrion)
   Genes: ACADS or ACADM

261. Acyl-CoA Oxidase
   Ubiquinone-1 + Tetradecanoyl-CoA → QH2 + (2E)-Tetradecenoyl Coenzyme A  (mitochondrion)
   Genes: ACOX3 or ACOX1

262. (S)-3-Hydroxytetradecanoyl Coenzyme A Hydro-Lyase, EC 4.2.1.17
   H2O + (2E)-Tetradecenoyl Coenzyme A → (S)-3-Hydroxytetradecanoyl-CoA  (mitochondrion)
   Genes: HADHA and EHHADH and ECHS1

263. (S)-3-Hydroxytetradecanoyl Coenzyme A:NAD+ Oxidoreductase, EC 1.1.1.35
   NAD + (S)-3-Hydroxytetradecanoyl-CoA → Hydrogen Ion + NADH + 3-Oxotetradecanoyl-CoA  (mitochondrion)
   Genes: HADHA and EHHADH and HADH

264. Lauroyl Coenzyme A:Acetyl Coenzyme A C-Acyltransferase, EC 2.3.1.16
   CoA + 3-Oxotetradecanoyl-CoA → Acetyl-CoA + Lauroyl-CoA  (mitochondrion)
   Genes: (ACAA2 and HADHB) or (HADHB and ACAA1)

265. Acyl-CoA Oxidase
   Ubiquinone-1 + Lauroyl-CoA → QH2 + (2E)-Dodecenoyl-CoA  (mitochondrion)
   Genes: ACOX3 or ACOX1

266. "Fatty Acid Beta Oxidation (C12->C10), Mitochondrial"
   H2O + NAD + CoA + FAD + Lauroyl-CoA → Hydrogen Ion + NADH + Acetyl-CoA + FADH + Decanoyl-CoA (n-C10:0CoA)  (mitochondrion)
   Genes: ACADM and ECHS1 and HADH and ACAA2

267. Acyl-CoA Oxidase
   Ubiquinone-1 + Decanoyl-CoA (n-C10:0CoA) → QH2 + (2E)-Decenoyl-CoA  (mitochondrion)
   Genes: ACOX3 or ACOX1

268. "Fatty Acid Beta Oxidation (C10->Ohc10), Mitochondrial"
   H2O + FAD + Decanoyl-CoA (n-C10:0CoA) → FADH + (S)-Hydroxydecanoyl-CoA  (mitochondrion)
   Genes: ACADM and ECHS1

269. "Fatty Acid Beta Oxidation (C10->C8), Mitochondrial"
   H2O + NAD + CoA + FAD + Decanoyl-CoA (n-C10:0CoA) → Hydrogen Ion + NADH + Acetyl-CoA + FADH + Octanoyl-CoA  (mitochondrion)
   Genes: ACADM and ECHS1 and HADH and ACAA2

270. "Fatty Acid Beta Oxidation (C12->Ohc12), Mitochondrial"
   H2O + FAD + Lauroyl-CoA → FADH + (S)-3-Hydroxydodecanoyl-CoA  (mitochondrion)
   Genes: ACADM and ECHS1

271. "Fatty Acid Beta Oxidation (C14->C12), Mitochondrial"
   H2O + NAD + CoA + FAD + Tetradecanoyl-CoA → Hydrogen Ion + NADH + Acetyl-CoA + FADH + Lauroyl-CoA  (mitochondrion)
   Genes: ACADVL and HADHA and HADHB

272. "Fatty Acid Beta Oxidation (C14->C14Oh), Mitochondrial"
   H2O + FAD + Tetradecanoyl-CoA → FADH + (S)-3-Hydroxytetradecanoyl-CoA  (mitochondrion)
   Genes: ACADVL and HADHA

273. Enoyl Coenzyme A Hydratase, EC 4.2.1.17, 1.1.1.35, 1.1.1.211, 1.3.8.7, 1.3.8.8, 1.3.8.9, 2.3.1.16
   9 H2O + 9 NAD + 9 CoA + 4 FAD + "(5Z,8Z,11Z,14Z,17Z)-Icosapentaenoyl-CoA" → 9 Hydrogen Ion + 9 NADH + 10 Acetyl-CoA + 4 FADH  (mitochondrion)
   Genes: ACAA1 or HSD17B10 or ACADVL or HADHA or ACADL or ACADM or ECHS1 or HADHB or HADH or ACAA2 or ACAD9

274. "Fatty Acid Beta Oxidation (C18:4->C16:4), Mitochondrial"
   H2O + NAD + CoA + FAD + Stearidonoyl CoA → Hydrogen Ion + NADH + Acetyl-CoA + FADH + "4,7,10,13-Hexadecatetraenoyl Coenzyme A"  (mitochondrion)
   Genes: ACADVL and HADHA and HADHB

275. Beta Oxidation of Fatty Acid
   5 H2O + 2 Oxygen + 5 NAD + 5 CoA + Gamma-linolenoyl-CoA → 5 Hydrogen Ion + 5 NADH + 5 Acetyl-CoA + 2 Hydrogen peroxide + Octanoyl-CoA  (mitochondrion)
   Genes: ACADM or ACADS

276. "Fatty Acid Beta Oxidation (C18:3->C16:3), Mitochondrial"
   H2O + NAD + CoA + FAD + Gamma-linolenoyl-CoA → Hydrogen Ion + NADH + Acetyl-CoA + FADH + "4,7,10-Hexadecatrienoyl Coenzyme A"  (mitochondrion)
   Genes: ACADVL and HADHA and HADHB

277. Beta Oxidation of Fatty Acid
   5 H2O + 5 NAD + 5 CoA + 2 FAD + Alpha-Linolenoyl-CoA → 5 Hydrogen Ion + 5 NADH + 5 Acetyl-CoA + 2 FADH + Octanoyl-CoA  (mitochondrion)
   Genes: ACADM or ACADS

278. "Fatty Acid Beta Oxidation (C18:3->C16:3), Mitochondrial"
   H2O + NAD + CoA + FAD + Alpha-Linolenoyl-CoA → Hydrogen Ion + NADH + Acetyl-CoA + FADH + "7,10,13-Hexadecatrienoyl Coenzyme A"  (mitochondrion)
   Genes: ACADVL and HADHA and HADHB

279. "Fatty Acid Beta Oxidation (C16:3->C14:3), Mitochondrial"
   H2O + NAD + CoA + FAD + "7,10,13-Hexadecatrienoyl Coenzyme A" → Hydrogen Ion + NADH + Acetyl-CoA + FADH + "5,8,11-Tetradecatrienoyl Coenzyme A"  (mitochondrion)
   Genes: ACADVL and HADHA and HADHB

280. Enoyl Coenzyme A Hydratase, EC 4.2.1.17, 1.1.1.35, 1.1.1.211, 1.3.8.7, 1.3.8.8, 1.3.8.9, 2.3.1.16
   8 H2O + 8 NAD + 8 CoA + 5 FAD + Alpha-Linolenoyl-CoA → 8 Hydrogen Ion + 8 NADH + 9 Acetyl-CoA + 5 FADH  (mitochondrion)
   Genes: ACAA1 or HSD17B10 or ACADVL or HADHA or ACADL or ACADM or ECHS1 or HADHB or HADH or ACAA2 or ACAD9

281. Beta Oxidation of Fatty Acid
   5 H2O + 5 NAD + 5 CoA + 3 FAD + Linoleoyl-CoA → 5 Hydrogen Ion + 5 NADH + 5 Acetyl-CoA + 3 FADH + Octanoyl-CoA  (mitochondrion)
   Genes: ACADM or ACADS

282. "Fatty Acid Beta Oxidation (C18:2->C16:2), Mitochondrial"
   H2O + NAD + CoA + FAD + Linoleoyl-CoA → Hydrogen Ion + NADH + Acetyl-CoA + FADH + "7,10-Hexadecadienoyl Coenzyme A"  (mitochondrion)
   Genes: ACADVL and HADHA and HADHB

283. "Fatty Acid Beta Oxidation (C16:2->C14:2), Mitochondrial"
   H2O + NAD + CoA + FAD + "7,10-Hexadecadienoyl Coenzyme A" → Hydrogen Ion + NADH + Acetyl-CoA + FADH + "5,8-Tetradecadienoyl Coenzyme A"  (mitochondrion)
   Genes: ACADVL and HADHA and HADHB

284. "Fatty Acid Beta Oxidation (C14:2->C12:2), Mitochondrial"
   H2O + NAD + CoA + FAD + "5,8-Tetradecadienoyl Coenzyme A" → Hydrogen Ion + NADH + Acetyl-CoA + FADH + "3,6-Dodecadienoyl Coenzyme A"  (mitochondrion)
   Genes: ACADVL and HADHA and HADHB

285. "Isomerization (C12:2), Mitochondrial"
   "3,6-Dodecadienoyl Coenzyme A" → "2,6-Dodecadienoyl Coenzyme A"  (mitochondrion)
   Genes: ECI1

286. "Fatty Acid Beta Oxidation (C12:2->C10:1), Mitochondrial"
   H2O + NAD + CoA + "2,6-Dodecadienoyl Coenzyme A" → Hydrogen Ion + NADH + Acetyl-CoA + 4-Decenoyl Coenzyme A  (mitochondrion)
   Genes: ECHS1 and HADH and ACAA2

287. Beta Oxidation of Fatty Acid
   5 H2O + 5 NAD + 5 CoA + 3 FAD + "(6Z,9Z)-Octadecadienoyl Coenzyme A" → 5 Hydrogen Ion + 5 NADH + 5 Acetyl-CoA + 3 FADH + Octanoyl-CoA  (mitochondrion)
   Genes: ACADM or ACADS

288. "Fatty Acid Beta Oxidation Trans (C18:2->C16:2), Mitochondrial"
   H2O + NAD + CoA + FAD + "(6Z,9Z)-Octadecadienoyl Coenzyme A" → Hydrogen Ion + NADH + Acetyl-CoA + FADH + "Trans7,10-Hexadecadienoyl Coenzyme A"  (mitochondrion)
   Genes: ACADVL and HADHA and HADHB

289. "Fatty Acid Beta Oxidation Trans (C16:2->C14:2), Mitochondrial"
   H2O + NAD + CoA + FAD + "Trans7,10-Hexadecadienoyl Coenzyme A" → Hydrogen Ion + NADH + Acetyl-CoA + FADH + "Trans5,8Tetradecadienoyl Coenzyme A"  (mitochondrion)
   Genes: ACADVL and HADHA and HADHB

290. "Fatty Acid Beta Oxidation Trans (C14:2->C12:2), Mitochondrial"
   H2O + NAD + CoA + FAD + "Trans5,8Tetradecadienoyl Coenzyme A" → Hydrogen Ion + NADH + Acetyl-CoA + FADH + "Trans3,6Dodecadienoyl Coenzyme A"  (mitochondrion)
   Genes: ACADVL and HADHA and HADHB

291. "Isomerization Trans (C12:2), Mitochondrial"
   "Trans3,6Dodecadienoyl Coenzyme A" → "Trans2,6Dodecadienoyl Coenzyme A"  (mitochondrion)
   Genes: ECI1

292. "Fatty Acid Beta Oxidation Trans (C12:2->C10:1), Mitochondrial"
   H2O + NAD + CoA + "Trans2,6Dodecadienoyl Coenzyme A" → Hydrogen Ion + NADH + Acetyl-CoA + Trans4Decenoyl Coenzyme A  (mitochondrion)
   Genes: ECHS1 and HADH and ACAA2

293. "Fatty Acid Beta Oxidation Trans (C10:1->C10:2), Mitochondrial"
   FAD + Trans4Decenoyl Coenzyme A → FADH + Cis2Trans4Decadienoyl Coenzyme A  (mitochondrion)
   Genes: ACADM

294. Beta Oxidation Fatty Acid
   5 H2O + 5 NAD + 5 CoA + 4 FAD + trans-Octadec-2-enoyl-CoA → 5 Hydrogen Ion + 5 NADH + 5 Acetyl-CoA + 4 FADH + Octanoyl-CoA  (mitochondrion)
   Genes: ACADS or ACADM

295. Enoyl Coenzyme A Hydratase, EC 4.2.1.17
   H2O + trans-Octadec-2-enoyl-CoA → 3-Hydroxyoctadecanoyl Coenzyme A  (mitochondrion)
   Genes: HADHA or ECHS1

296. 3-Hydroxyacyl Coenzyme A Dehydrogenase, EC 1.1.1.35, 1.1.1.211
   NAD + 3-Hydroxyoctadecanoyl Coenzyme A → Hydrogen Ion + NADH + 3-Oxooctadecanoyl-CoA  (mitochondrion)
   Genes: HSD17B10 or HADHA or HADH

297. Acetyl Coenzyme A C-Acyltransferase, EC 2.3.1.16, 1.1.1.211
   CoA + 3-Oxooctadecanoyl-CoA → Acetyl-CoA + Palmityl-CoA  (mitochondrion)
   Genes: HADHA or HADHB or ACAA2

298. Beta Oxidation of Long Chain Fatty Acid
   7 H2O + 7 NAD + 7 CoA + 7 FAD + Palmityl-CoA → 7 Hydrogen Ion + 7 NADH + 8 Acetyl-CoA + 7 FADH  (mitochondrion)
   Genes: ACADM or ACADS

299. Beta Oxidation of Long Chain Fatty Acid
   4 H2O + 4 NAD + 4 CoA + 4 FAD + Palmityl-CoA → 4 Hydrogen Ion + 4 NADH + 4 Acetyl-CoA + 4 FADH + Octanoyl-CoA  (mitochondrion)
   Genes: ACADS or ACADM

300. Palmitoyl Coenzyme A:Oxygen 2-Oxidoreductase
   Palmityl-CoA + Ubiquinone-1 → (2E)-Hexadecenoyl-CoA + QH2  (mitochondrion)
   Genes: ACADVL or ACOX3 or ACADL or ACADM or ACOX1

301. Beta Oxidation Fatty Acid
   4 H2O + 4 NAD + 4 CoA + 3 FAD + (2E)-Hexadecenoyl-CoA → 4 Hydrogen Ion + 4 NADH + 4 Acetyl-CoA + 3 FADH + Octanoyl-CoA  (mitochondrion)
   Genes: ACADM or ACADS

302. "Fatty Acid Beta Oxidation (C16->C14), Mitochondrial"
   H2O + NAD + CoA + FAD + Palmityl-CoA → Hydrogen Ion + NADH + Acetyl-CoA + FADH + Tetradecanoyl-CoA  (mitochondrion)
   Genes: ACADVL and HADHA and HADHB

303. Medium-Chain Acyl Coenzyme A Dehydrogenase, EC 1.3.8.7, 1.3.8.8, 1.3.8.9, 1.3.99.-
   FAD + Palmityl-CoA → FADH + (2E)-Hexadecenoyl-CoA  (mitochondrion)
   Genes: ACADVL or ACADL or ACADM or ACAD9

304. Beta Oxidation Fatty Acid
   H2O + NAD + CoA + FAD + Eicosatetranoyl coenzyme A → Hydrogen Ion + NADH + Acetyl-CoA + FADH + Stearidonoyl CoA  (mitochondrion)
   Genes: ACADS or ACADM

305. Beta Oxidation of Fatty Acid
   H2O + NAD + CoA + FAD + "8Z,11Z,14Z-eicosatrienoyl-CoA" → Hydrogen Ion + NADH + Acetyl-CoA + FADH + Gamma-linolenoyl-CoA  (mitochondrion)
   Genes: ACADS or ACADM

306. Beta Oxidation of Fatty Acid
   2 H2O + 2 NAD + 2 CoA + "Docosa-4,7,10,13,16-pentaenoyl CoA" → 2 Hydrogen Ion + 2 NADH + 2 Acetyl-CoA + Gamma-linolenoyl-CoA  (mitochondrion)
   Genes: ACADM or ACADS

307. Beta Oxidation of Long Chain Fatty Acid
   H2O + Oxygen + NAD + CoA + "Docosa-4,7,10,13,16-pentaenoyl CoA" → Hydrogen Ion + NADH + Acetyl-CoA + Hydrogen peroxide + "(5Z,8Z,11Z,14Z,17Z)-Icosapentaenoyl-CoA"  (mitochondrion)
   Genes: ACADS or ACADM

308. "Fatty Acid Beta Oxidation (C22:5->C22:6), Mitochondrial"
   FAD + "Docosa-4,7,10,13,16-pentaenoyl CoA" → FADH + "2,4,7,10,13,16-Docosahexenoyl Coenzyme A"  (mitochondrion)
   Genes: ACADVL

309. "Fatty Acid Beta Oxidation (C22:6->C22:7), Mitochondrial"
   FAD + Cervonyl Coenzyme A → FADH + "2,4,7,10,13,16,19-Docosaheptenoyl Coenzyme A"  (mitochondrion)
   Genes: ACADVL

310. Beta Oxidation Fatty Acid
   5 H2O + 5 NAD + 5 CoA + 4 FAD + Oleoyl-CoA → 5 Hydrogen Ion + 5 NADH + 5 Acetyl-CoA + 4 FADH + Octanoyl-CoA  (mitochondrion)
   Genes: ACADM or ACADS

311. Long-Chain-Acyl Coenzyme A Dehydrogenase
   FAD + Oleoyl-CoA → FADH + "Trans,Cis-Octadeca-2,9-Dienoyl Coenzyme A"  (mitochondrion)
   Genes: ACADL

312. Long-Chain-Acyl Coenzyme A Dehydrogenase
   H2O + "Trans,Cis-Octadeca-2,9-Dienoyl Coenzyme A" → (S)-3-Hydroxyoleyleoyl Coenzyme A  (mitochondrion)
   Genes: HADHA and EHHADH and ECHS1

313. Long-Chain-Acyl Coenzyme A Dehydrogenase
   NAD + (S)-3-Hydroxyoleyleoyl Coenzyme A → Hydrogen Ion + NADH + 3-Oxooleoyl Coenzyme A  (mitochondrion)
   Genes: (HSD17B10 and EHHADH and HSD17B4) or (HADH and EHHADH and HSD17B4)

314. Long-Chain-Acyl Coenzyme A Dehydrogenase
   CoA + 3-Oxooleoyl Coenzyme A → Acetyl-CoA + Palmitoleyl CoA  (mitochondrion)
   Genes: (ACAA2 and HADHB) or (HADHB and ACAA1)

315. "Fatty Acid Beta Oxidation (C8:1->C6:1), Mitochondrial"
   H2O + NAD + CoA + FAD + 5-Octenoyl Coenzyme A → Hydrogen Ion + NADH + Acetyl-CoA + FADH + 3-Hexenoyl Coenzyme A  (mitochondrion)
   Genes: ACADM and ECHS1 and HADH and ACAA2

316. "Isomerization (C6:1), Mitochondrial"
   3-Hexenoyl Coenzyme A → trans-2-Hexenoyl-CoA  (mitochondrion)
   Genes: ECI1

317. "Fatty Acid Beta Oxidation (C6:1->C4:0), Mitochondrial"
   H2O + NAD + CoA + trans-2-Hexenoyl-CoA → Hydrogen Ion + NADH + Acetyl-CoA + Butyryl-CoA  (mitochondrion)
   Genes: ECHS1 and HADH and ACAA2

318. Dodecenoyl Coenzyme A Isomerase
   "Trans-2-Cis,Cis-5,8-Tetradecatrienoyl Coenzyme A" ⇌ "(3E,5Z,8Z)-Tetradecatrienoyl Coenzyme A"  (mitochondrion)
   Genes: ECI1 or ECI2 or EHHADH

319. RE3000M
   "(3E,5Z,8Z)-Tetradecatrienoyl Coenzyme A" ⇌ "Trans-2-Cis,Cis-4,8-Tetradecatrienoyl Coenzyme A"  (mitochondrion)
   Genes: ECH1

320. Acyl Coenzyme A Oxidase
   Oxygen + "Cis,Cis-Myristo-5,8-Dienoyl Coenzyme A" → Hydrogen peroxide + "Trans-2-Cis,Cis-5,8-Tetradecatrienoyl Coenzyme A"  (mitochondrion)
   Genes: ACOX1

321. RE3103C
   Hydrogen Ion + Gamma-linolenoyl-CoA + Malonyl-CoA → CO2 + CoA + 3-Oxo-Dihomo-Gama-Linolenoyl Coenzyme A  (cytosol)
   Genes: ELOVL4 or ELOVL6 or ELOVL5 or ELOVL2

322. RE3104C
   Hydrogen Ion + NADPH + "Trans-2-Cis,Cis,Cis-8,11,14-Eicosatetraenoyl Coenzyme A" ⇌ NADP + "8Z,11Z,14Z-eicosatrienoyl-CoA"  (cytosol)

323. Carnitine O-Palmitoyltransferase
   L-Carnitine + "8Z,11Z,14Z-eicosatrienoyl-CoA" ⇌ CoA + Gamma-Linolenic acid  (cytosol)
   Genes: CPT1B or CPT1B or CPT1B or CPT1C or CPT1A or CPT1B

324. Transport into the Mitochondria (Carnitine)
   Gamma-Linolenic acid [cytosol] ⇌ Gamma-Linolenic acid [mitochondrion]
   Genes: SLC25A20

325. RE3106C
   Hydrogen Ion + NADPH + "Eicosa-2E,8Z,11Z,14Z,17Z-Pentaenoyl Coenzyme A" ⇌ NADP + Eicosatetranoyl coenzyme A  (cytosol)

326. Carnitine O-Palmitoyltransferase
   L-Carnitine + Eicosatetranoyl coenzyme A ⇌ CoA + "8Z,11Z,14Z,17Z-Eicosatetraenoylcarnitine"  (cytosol)
   Genes: CPT1B or CPT1B or CPT1B or CPT1C or CPT1A or CPT1B

327. "Transport of 8Z,11Z,14Z,17Z-Eicosatetraenoylcarnitine, Mitochondrial"
   "8Z,11Z,14Z,17Z-Eicosatetraenoylcarnitine" [cytosol] ⇌ "8Z,11Z,14Z,17Z-Eicosatetraenoylcarnitine" [mitochondrion]
   Genes: SLC25A20

328. RE3110C
   Hydrogen Ion + Stearidonoyl CoA + Malonyl-CoA → CO2 + CoA + "3-Keto-Eicosa-8,11,14,17-All-Cis-Tetraenoyl Coenzyme A"  (cytosol)
   Genes: ELOVL4 or ELOVL6 or ELOVL5 or ELOVL2

329. RE3112C
   Hydrogen Ion + NADPH + "3-Keto-Eicosa-8,11,14,17-All-Cis-Tetraenoyl Coenzyme A" ⇌ NADP + "3(S)-Hydroxy-All-Cis-8,11,14,17-Eicosatetraenoyl Coenzyme A"  (cytosol)

330. RE3113C
   "3(S)-Hydroxy-All-Cis-8,11,14,17-Eicosatetraenoyl Coenzyme A" ⇌ H2O + "Eicosa-2E,8Z,11Z,14Z,17Z-Pentaenoyl Coenzyme A"  (cytosol)

331. RE3151C
   Hydrogen Ion + Arachidonyl-CoA + Malonyl-CoA → CO2 + CoA + "3-Oxo-Docosa-7,10,13,16-All-Cis-Tetraenoyl Coenzyme A"  (cytosol)
   Genes: ELOVL4 or ELOVL6 or ELOVL5 or ELOVL2

332. RE3152C
   Hydrogen Ion + NADPH + "3-Oxo-Docosa-7,10,13,16-All-Cis-Tetraenoyl Coenzyme A" ⇌ NADP + "3(S)-Hydroxy-Docosa-7,10,13,16-All-Cis-Tetraenoyl Coenzyme A"  (cytosol)

333. RE3153C
   "3(S)-Hydroxy-Docosa-7,10,13,16-All-Cis-Tetraenoyl Coenzyme A" ⇌ H2O + "2E,7Z,10Z,13Z,16Z-Docosapentaenoyl Coenzyme A"  (cytosol)

334. Formation of 9 (10)-Epome
   Oxygen + Hydrogen Ion + NADPH + Linoleic acid → H2O + NADP + "9,10-Epoxyoctadecenoic acid"  (cytosol)
   Genes: CYP2D6

335. "Acylcoa Hydrolase, Cytosolic", EC 3.1.2.2
   H2O + Hexanoyl-CoA ⇌ Hydrogen Ion + CoA + Hexanoate (N-C6:0)  (cytosol)

336. Fatty-Acid- Coenzyme A Ligase
   ATP + CoA + Pristanic acid → AMP + Pyrophosphate + Pristanoyl Coenzyme A  (cytosol)
   Genes: SLC27A2

337. Transport into the Mitochondria (Carnitine)
   "7Z,10Z,13Z,16Z,19Z-Docosapentaenoylcarnitine" [cytosol] ⇌ "7Z,10Z,13Z,16Z,19Z-Docosapentaenoylcarnitine" [mitochondrion]
   Genes: SLC25A20

338. "Carnitine O-Acetyltransferase, Endolasmic Reticulum", EC 2.3.1.7
   Acetyl-CoA + L-Carnitine ⇌ CoA + L-Acetylcarnitine  (endoplasmic reticulum)
   Genes: CRAT

339. Fatty-Acid- Coenzyme A Ligase (Tetradecanoate), EC 6.2.1.3
   ATP + CoA + Myristic acid → AMP + Pyrophosphate + Tetradecanoyl-CoA  (cytosol)
   Genes: ACSL3

340. Production of Myristoylcarnitine
   L-Carnitine + Tetradecanoyl-CoA ⇌ CoA + Tetradecenoylcarnitine  (cytosol)
   Genes: CPT1A or CPT1B or CPT1C

341. Transport into the Mitochondria (Carnitine)
   Tetradecenoylcarnitine [cytosol] ⇌ Tetradecenoylcarnitine [mitochondrion]
   Genes: SLC25A20

342. Transport of Myristoyl Carnitine into Extra Cellular Space (Colon)
   Tetradecenoylcarnitine [cytosol] → Tetradecenoylcarnitine [bpC]

343. Carnitine O-Palmitoyltransferase, EC 2.3.1.21
   CoA + Tetradecanoylcarnitine ⇌ L-Carnitine + Tetradecanoyl-CoA  (cytosol)
   Genes: CPT1A or CPT1C or CPT1B

344. Carnitine O-Palmitoyltransferase
   Adrenyl coenzyme A + L-Carnitine ⇌ CoA + Ocosatetraenoylcarnitine  (cytosol)
   Genes: CPT1B or CPT1B or CPT1B or CPT1C or CPT1A or CPT1B

345. Transport into the Mitochondria (Carnitine)
   Ocosatetraenoylcarnitine [cytosol] ⇌ Ocosatetraenoylcarnitine [mitochondrion]
   Genes: SLC25A20 or SLC25A20

346. Carnitine Transferase
   L-Carnitine + Eicosanoyl-CoA ⇌ CoA + Eicosanoylcarnitine  (cytosol)
   Genes: CPT1B or CPT1A or CPT1B or CPT1B or CPT1B or CPT1C

347. Transport into the Mitochondria (Carnitine)
   Eicosanoylcarnitine [cytosol] ⇌ Eicosanoylcarnitine [mitochondrion]
   Genes: SLC25A20

348. Production of Palmitoylcarnitine, EC 2.3.1.21
   L-Carnitine + Palmityl-CoA ⇌ CoA + L-Palmitoylcarnitine  (cytosol)
   Genes: CPT1C or CPT1B or CPT1A or CPT1B or CPT1B

349. C160 Transport into the Mitochondria
   L-Palmitoylcarnitine [cytosol] ⇌ L-Palmitoylcarnitine [mitochondrion]
   Genes: SLC25A20

350. Production of Palmitoleoylcarnitine
   L-Carnitine + Palmitoleyl CoA ⇌ CoA + Palmitoleoyl-Carnitine  (cytosol)
   Genes: CPT1B or CPT1B or CPT1B or CPT1C or CPT1A or CPT1B

351. C161 Transport into the Mitochondria
   Palmitoleoyl-Carnitine [cytosol] ⇌ Palmitoleoyl-Carnitine [mitochondrion]
   Genes: SLC25A20

352. Carnitine O-Palmitoyltransferase
   L-Carnitine + (2E)-Hexadecenoyl-CoA ⇌ CoA + Trans-Hexadec-2-Enoyl Carnitine  (cytosol)
   Genes: CPT1C or CPT1B or CPT1B or CPT1B or CPT1A or CPT1B

353. C161 Transport into the Mitochondria
   Trans-Hexadec-2-Enoyl Carnitine [cytosol] ⇌ Trans-Hexadec-2-Enoyl Carnitine [mitochondrion]
   Genes: SLC25A20

354. Transport of Octadecenoyl Coenzyme A into Mitochondrial Matrix
   L-Carnitine + Oleoyl-CoA ⇌ CoA + Oleoylcarnitine  (cytosol)
   Genes: CPT1C or CPT1B or CPT1A or CPT1B or CPT1B or CPT1B

355. C181 Transport into the Mitochondria
   Oleoylcarnitine [cytosol] ⇌ Oleoylcarnitine [mitochondrion]
   Genes: SLC25A20

356. Carnitine C20:4 Transferase
   L-Carnitine + Arachidonyl-CoA ⇌ CoA + C20:4 Carnitine  (cytosol)
   Genes: CPT1A or CPT1B or CPT1B or CPT1B or CPT1B or CPT1C

357. Arachidonic Acid Transport into the Mitochondria
   C20:4 Carnitine [cytosol] ⇌ C20:4 Carnitine [mitochondrion]
   Genes: SLC25A20

358. Carnitine C22:6 Transferase
   L-Carnitine + Cervonyl Coenzyme A ⇌ CoA + Docosahexaenoylcarnitine  (cytosol)
   Genes: CPT1C or CPT1B or CPT1A or CPT1B or CPT1B or CPT1B

359. Carnitine O-Acetyltransferase, EC 2.3.1.7
   Acetyl-CoA + L-Carnitine ⇌ CoA + L-Acetylcarnitine  (cytosol)
   Genes: CRAT

360. Carnitine O-Palmitoyltransferase
   L-Carnitine + "Docosa-4,7,10,13,16-pentaenoyl CoA" ⇌ CoA + "4Z,7Z,10Z,13Z,16Z-Docosapentaenoylcarnitine"  (cytosol)
   Genes: CPT1B or CPT1B or CPT1B or CPT1C or CPT1A or CPT1B

361. Transport into the Mitochondria (Carnitine)
   "4Z,7Z,10Z,13Z,16Z-Docosapentaenoylcarnitine" [cytosol] ⇌ "4Z,7Z,10Z,13Z,16Z-Docosapentaenoylcarnitine" [mitochondrion]
   Genes: SLC25A20

362. Dmnoncoacrncpt1
   L-Carnitine + "4,8 Dimethylnonanoyl Coenzyme A" ⇌ CoA + "4,8-Dimethylnonanoyl Carnitine"  (cytosol)

363. Carnitine O-Palmitoyltransferase
   L-Carnitine + trans-Octadec-2-enoyl-CoA ⇌ CoA + Elaidic carnitine  (cytosol)
   Genes: CPT1B or CPT1B or CPT1B or CPT1C or CPT1A or CPT1B

364. "Transport of (9E)-Octadecenoylcarnitine, Mitochondrial"
   Elaidic carnitine [cytosol] ⇌ Elaidic carnitine [mitochondrion]
   Genes: SLC25A20

365. Carnitine O-Palmitoyltransferase, EC 2.3.1.21
   L-Carnitine + Elaidic acid ⇌ CoA + Elaidic carnitine  (cytosol)
   Genes: CPT1A or CPT1C or CPT1B

366. Carnitine O-Palmitoyltransferase
   L-Carnitine + "(6Z,9Z)-Octadecadienoyl Coenzyme A" ⇌ CoA + "6Z,9Z-Octadecadienoylcarnitine"  (cytosol)
   Genes: CPT1B or CPT1B or CPT1B or CPT1C or CPT1A or CPT1B

367. Transport into the Mitochondria (Carnitine)
   "6Z,9Z-Octadecadienoylcarnitine" [cytosol] ⇌ "6Z,9Z-Octadecadienoylcarnitine" [mitochondrion]
   Genes: SLC25A20

368. Carnitine O-Palmitoyltransferase
   L-Carnitine + Linoleoyl-CoA ⇌ CoA + Linoleyl carnitine  (cytosol)
   Genes: CPT1B or CPT1B or CPT1B or CPT1C or CPT1A or CPT1B

369. Transport into the Mitochondria (Carnitine)
   Linoleyl carnitine [cytosol] ⇌ Linoleyl carnitine [mitochondrion]
   Genes: SLC25A20

370. Carnitine O-Palmitoyltransferase
   L-Carnitine + Alpha-Linolenoyl-CoA ⇌ CoA + Alpha-linolenyl carnitine  (cytosol)
   Genes: CPT1B or CPT1B or CPT1B or CPT1C or CPT1A or CPT1B

371. Transport into the Mitochondria (Carnitine)
   Alpha-linolenyl carnitine [cytosol] ⇌ Alpha-linolenyl carnitine [mitochondrion]
   Genes: SLC25A20

372. Carnitine O-Palmitoyltransferase
   L-Carnitine + Gamma-linolenoyl-CoA ⇌ CoA + Gamma-linolenyl carnitine  (cytosol)
   Genes: CPT1B or CPT1B or CPT1B or CPT1C or CPT1A or CPT1B

373. Transport into the Mitochondria (Carnitine)
   Gamma-linolenyl carnitine [cytosol] ⇌ Gamma-linolenyl carnitine [mitochondrion]
   Genes: SLC25A20

374. Carnitine O-Palmitoyltransferase
   L-Carnitine + Stearidonoyl CoA ⇌ CoA + "6Z,9Z,12Z,15Z-Octadecatetraenoylcarnitine"  (cytosol)
   Genes: CPT1B or CPT1B or CPT1B or CPT1C or CPT1A or CPT1B

375. Transport into the Mitochondria (Carnitine)
   "6Z,9Z,12Z,15Z-Octadecatetraenoylcarnitine" [cytosol] ⇌ "6Z,9Z,12Z,15Z-Octadecatetraenoylcarnitine" [mitochondrion]
   Genes: SLC25A20

376. Carnitine O-Palmitoyltransferase
   L-Carnitine + "(9Z,12Z,15Z,18Z,21Z)-Tetracosapentaenoyl Coenzyme A" ⇌ CoA + "9Z,12Z,15Z,18Z,21Z-Tetracosapentaenoylcarnitine"  (cytosol)
   Genes: CPT1B or CPT1B or CPT1B or CPT1C or CPT1A or CPT1B

377. Transport into the Mitochondria (Carnitine)
   "9Z,12Z,15Z,18Z,21Z-Tetracosapentaenoylcarnitine" [cytosol] ⇌ "9Z,12Z,15Z,18Z,21Z-Tetracosapentaenoylcarnitine" [mitochondrion]
   Genes: SLC25A20

378. Carnitine O-Palmitoyltransferase
   L-Carnitine + "Tetracosapentaenoyl coenzyme A, n-6" ⇌ CoA + "6Z,9Z,12Z,15Z,18Z-Tetracosapentaenoylcarnitine"  (cytosol)
   Genes: CPT1B or CPT1B or CPT1B or CPT1C or CPT1A or CPT1B

379. Transport into the Mitochondria (Carnitine)
   "6Z,9Z,12Z,15Z,18Z-Tetracosapentaenoylcarnitine" [cytosol] ⇌ "6Z,9Z,12Z,15Z,18Z-Tetracosapentaenoylcarnitine" [mitochondrion]
   Genes: SLC25A20

380. Carnitine O-Palmitoyltransferase
   L-Carnitine + Tetracosatetraenoyl CoA ⇌ CoA + "9Z,12Z,15Z,18Z-Tetracosatetraenoylcarnitine"  (cytosol)
   Genes: CPT1B or CPT1B or CPT1B or CPT1C or CPT1A or CPT1B

381. Transport into the Mitochondria (Carnitine)
   "9Z,12Z,15Z,18Z-Tetracosatetraenoylcarnitine" [cytosol] ⇌ "9Z,12Z,15Z,18Z-Tetracosatetraenoylcarnitine" [mitochondrion]
   Genes: SLC25A20

382. Carnitine O-Palmitoyltransferase
   L-Carnitine + "(5Z,8Z,11Z,14Z,17Z)-Icosapentaenoyl-CoA" ⇌ CoA + "5Z,8Z,11Z,14Z,17Z-Eicosapentaenoylcarnitine"  (cytosol)
   Genes: CPT1B or CPT1B or CPT1B or CPT1C or CPT1A or CPT1B

383. Transport into the Mitochondria (Carnitine)
   "5Z,8Z,11Z,14Z,17Z-Eicosapentaenoylcarnitine" [cytosol] ⇌ "5Z,8Z,11Z,14Z,17Z-Eicosapentaenoylcarnitine" [mitochondrion]
   Genes: SLC25A20

384. Production of Sebacoylcarnitine
   L-Carnitine + Sebacoyl Coenzyme A ⇌ CoA + Sebacoyl Carnitine  (cytosol)
   Genes: CPT1A or CPT1B or CPT1C

385. Transport of Sebacoyl Carnitine into Cytosol
   Sebacoyl Carnitine [compartment x] ⇌ Sebacoyl Carnitine [cytosol]
   Genes: SLC25A20

386. Production of Propionylcarnitine
   Propionyl-CoA + L-Carnitine ⇌ CoA + Propionylcarnitine  (cytosol)
   Genes: CPT1A or CPT1B or CPT1C

387. Transport into the Mitochondria from Cytosol (Carnitine)
   Propionylcarnitine [cytosol] ⇌ Propionylcarnitine [mitochondrion]
   Genes: SLC25A20

388. Production of Butyrylcarnitine
   L-Carnitine + Butyryl-CoA ⇌ CoA + Butyrylcarnitine  (cytosol)
   Genes: CPT1A or CPT1B or CPT1C

389. Production of Hexanoylcarnitine
   L-Carnitine + Hexanoyl-CoA ⇌ CoA + Hexanoyl Carnitine  (cytosol)
   Genes: CPT1A or CPT1B or CPT1C

390. Production of Adipoylcarnitine
   L-Carnitine + Adipoyl Coenzyme A ⇌ CoA + Adipoyl Carnitine  (cytosol)
   Genes: CPT1A or CPT1B or CPT1C

391. Transport of Adipoyl Carnitine into Cytosol
   Adipoyl Carnitine [compartment x] ⇌ Adipoyl Carnitine [cytosol]
   Genes: SLC25A20

392. Production of Octanoylcarnitine
   L-Carnitine + Octanoyl-CoA ⇌ CoA + L-Octanoylcarnitine  (cytosol)
   Genes: CPT1A or CPT1B or CPT1C

393. Production of Suberylcarnitine
   L-Carnitine + Suberyl Coenzyme A ⇌ CoA + Suberyl Carnitine  (cytosol)
   Genes: CPT1A or CPT1B or CPT1C

394. Transport of Suberyl Carnitine into Cytosol
   Suberyl Carnitine [compartment x] ⇌ Suberyl Carnitine [cytosol]
   Genes: SLC25A20

395. Formation of Dodecanedioyl Carnitine
   L-Carnitine + Dodecanedioyl Coenzyme A ⇌ CoA + Dodecanedioyl Carnitine  (cytosol)
   Genes: CPT1A or CPT1B or CPT1C

396. Transport of Dodecanedioyl Carnitine into Cytosol
   Dodecanedioyl Carnitine [compartment x] ⇌ Dodecanedioyl Carnitine [cytosol]
   Genes: SLC25A20

397. Succ->C4Dcc
   L-Carnitine + Succinyl-CoA ⇌ CoA + Succinyl Carnitine  (cytosol)
   Genes: CPT1A or CPT1B or CPT1C

398. Transport of Succinyl Carnitine into Cytosol
   Succinyl Carnitine [compartment x] ⇌ Succinyl Carnitine [cytosol]
   Genes: SLC25A20

399. Transport of 11-Octadecenoyl Carnitine into the Mitochondrial Matrix
   L-Carnitine + 11-Octadecenoyl Coenzyme A ⇌ CoA + Vaccenyl carnitine  (cytosol)
   Genes: CPT1A or CPT1B or CPT1C

400. Transport of 11-Octadecenoyl Carnitine into the Mitochondrial Matrix
   Vaccenyl carnitine [cytosol] ⇌ Vaccenyl carnitine [mitochondrion]
   Genes: SLC25A20

401. Carnitine O-Palmitoyltransferase, EC 2.3.1.21
   CoA + Dodecanoylcarnitine ⇌ L-Carnitine + Lauroyl-CoA  (cytosol)
   Genes: CPT1A or CPT1C or CPT1B

402. Carnitine O-Palmitoyltransferase, EC 2.3.1.21
   CoA + Octadecatrienoylcarnitine ⇌ L-Carnitine + Alpha-Linolenoyl-CoA  (cytosol)
   Genes: CPT1A or CPT1C or CPT1B

403. Carnitine Fatty-Acyl Transferase
   L-Carnitine + Heptadecanoyl Coenzyme A ⇌ CoA + Heptadecanoyl carnitine  (cytosol)
   Genes: CPT1B or CPT1B or CPT1A or CPT1C or CPT1B

404. Heptadecanoate Transport into the Mitochondria
   Heptadecanoyl carnitine [cytosol] ⇌ Heptadecanoyl carnitine [mitochondrion]
   Genes: SLC25A20